One subsystem of AGORA2 Lactobacillus iners LEAF 3008A a, a genome-scale metabolic model of Lactobacillus iners LEAF 3008A a, version 2.01: 12 reactions.
Reactions are grouped by the subsystem they have in other AGORA2 strains.

- 4-hydroxybenzoate + all-trans-Octaprenyl diphosphate -> 3-Octaprenyl-4-hydroxybenzoate + Diphosphate in the cytoplasm. Hydroxybenzoate octaprenyltransferase (EC 2.5.1.39), no gene assigned. MetaNetX MNXR55621.
- 3-Octaprenyl-4-hydroxybenzoate + proton -> 2-Octaprenylphenol + Carbon dioxide in the cytoplasm. Octaprenyl-hydroxybenzoate decarboxylase (EC 4.1.1.-), no gene assigned. MetaNetX MNXR3978.
- 2-Octaprenylphenol + 2 ATP + 3 Water + Nicotinamide adenine dinucleotide -> 2-Octaprenyl-6-hydroxyphenol + 2 ADP + 3 proton + Nicotinamide adenine dinucleotide - reduced + 2 hydrogenphosphate in the cytoplasm. 2-Octaprenylphenol hydroxylase (anaerobic), no gene assigned. MetaNetX MNXR3981.
- 2-Octaprenyl-6-hydroxyphenol + S-Adenosyl-L-methionine -> 2-Octaprenyl-6-methoxyphenol + S-Adenosyl-L-homocysteine + proton in the cytoplasm. 2-octaprenyl-6-hydroxyphenol methylase (EC 2.1.1.222, 2.1.1.64), no gene assigned. MetaNetX MNXR3953.
- 2-Octaprenyl-6-methoxyphenol + 2 ATP + 3 Water + Nicotinamide adenine dinucleotide -> 2-Octaprenyl-6-methoxy-1,4-benzoquinol + 2 ADP + 3 proton + Nicotinamide adenine dinucleotide - reduced + 2 hydrogenphosphate in the cytoplasm. 2-octaprenyl-6-methoxyphenol hydroxylase (anaerobic) (EC 1.14.13.-), no gene assigned.
- 2-Octaprenyl-6-methoxy-1,4-benzoquinol + S-Adenosyl-L-methionine -> 2-Octaprenyl-3-methyl-6-methoxy- 1,4-benzoquinol + S-Adenosyl-L-homocysteine + proton in the cytoplasm. 2-Octaprenyl-6-methoxy-benzoquinol methylase (EC 2.1.1.201), no gene assigned. MetaNetX MNXR69584.
- 2-Octaprenyl-3-methyl-6-methoxy- 1,4-benzoquinol + 2 ATP + 3 Water + Nicotinamide adenine dinucleotide -> 2-Octaprenyl-3-methyl-5-hydroxy-6-methoxy-1,4-benzoquinol + 2 ADP + 3 proton + Nicotinamide adenine dinucleotide - reduced + 2 hydrogenphosphate in the cytoplasm. 2-Octaprenyl-3-methyl-6-methoxy-1,4-benzoquinol hydroxylase (anaerobic) (EC 1.14.13.-), no gene assigned. MetaNetX MNXR69587.
- 2-Octaprenyl-3-methyl-5-hydroxy-6-methoxy-1,4-benzoquinol + S-Adenosyl-L-methionine -> S-Adenosyl-L-homocysteine + proton + Ubiquinol-8 in the cytoplasm. 3-Dimethylubiquinonol 3-methyltransferase (EC 2.1.1.64), no gene assigned. MetaNetX MNXR1632.
- S-Adenosyl-L-homocysteine + proton + Menaquinone 7 -> 2-Demethylmenaquinone 7 + S-Adenosyl-L-methionine in the cytoplasm. S-adenosylmethione:2-demthylmenaquinone methyltransferase (menaquinone 7), reversed (EC 2.1.1.163), no gene assigned. MetaNetX MNXR81103.
- 2-Demethylmenaquinone 7 + Carbon dioxide + Nicotinamide adenine dinucleotide - reduced + Diphosphate -> 1,4-Dihydroxy-2-naphthoate + all-trans-Heptaprenyl diphosphate + Nicotinamide adenine dinucleotide in the cytoplasm. 1,4-dihydroxy-2-naphthoate polyprenyltransferase (EC 2.5.1.74), no gene assigned. MetaNetX MNXR79883.
- 1,4-Dihydroxy-2-naphthoate + proton + all-trans-Octaprenyl diphosphate -> 2-Demethylmenaquinol 8 + Carbon dioxide + Diphosphate in the cytoplasm. 1,4-dihydroxy-2-naphthoate octaprenyltransferase (EC 2.5.1.74), no gene assigned. MetaNetX MNXR55224.
- 2-Demethylmenaquinone 8 + S-Adenosyl-L-methionine -> S-Adenosyl-L-homocysteine + proton + Menaquinone 8 in the cytoplasm. S-adenosylmethione:2-demthylmenaquinone methyltransferase (menaquinone 8), no gene assigned.

Subsystem: Ubiquinone and other terpenoid-quinone biosynthesis